Pathway: Biosynthesis of amino acids - Rahnella bonaserana
KEGG pathway rbon01230
Organism: Rahnella bonaserana (Prokaryotes > Bacteria > Enterobacteria > Rahnella)
Genes are placed on KEGG's reference pathway by orthology. The organism may not use every step.
Class: Pathway map

This map presents a modular architecture of the biosynthesis pathways of twenty amino acids, which may be viewed as consisting of the core part and its extensions. The core part is the KEGG module for conversion of three-carbon compounds from glyceraldehyde-3P to pyruvate, together with the pathways around serine and glycine. This KEGG module is the most conserved one in the KEGG MODULE database and is found in almost all the completely sequenced genomes. The extensions are the pathways containing the reaction modules RM001, RM033, RM032, and RM002 for biosynthesis of branched-chain amino acids (left) and basic amino acids (bottom), and the pathways for biosynthesis of histidine and aromatic amino acids (top right). It is interesting to note that the so-called essential amino acids that cannot be synthesized in human and other organisms generally appear in these extensions. Furthermore, the bottom extension of basic amino acids appears to be most divergent containing multiple pathways for lysine biosynthesis and multiple gene sets for arginine biosynthesis.

[Valine/isoleucine biosynthesis, pyruvate => valine / 2-oxobutanoate => isoleucine (module M00019, complete in this genome)]
(1) Pyruvate => (S)-2-Acetolactate. (S)-2-Acetolactate + CO2 <=> 2 Pyruvate (R00226, EC 2.2.1.6). Catalysed by acetolactate synthase I/II/III large subunit: ilvI (QNM34_19020), alsS (QNM34_19635), ilvG (QNM34_21700); acetolactate synthase I/III small subunit: ilvN (QNM34_19015); acetolactate synthase II small subunit: ilvM (QNM34_21695).
(2) (S)-2-Acetolactate <=> 3-Hydroxy-3-methyl-2-oxobutanoic acid (R05071, EC 1.1.1.86). Catalysed by ketol-acid reductoisomerase: ilvC (QNM34_21670).
(3) 3-Hydroxy-3-methyl-2-oxobutanoic acid => (R)-2,3-Dihydroxy-3-methylbutanoate. (R)-2,3-Dihydroxy-3-methylbutanoate + NADP+ <=> 3-Hydroxy-3-methyl-2-oxobutanoic acid + NADPH + H+ (R04440, EC 1.1.1.86). Catalysed by ketol-acid reductoisomerase: ilvC.
Alternative to steps 2-3: (S)-2-Acetolactate => (R)-2,3-Dihydroxy-3-methylbutanoate. (R)-2,3-Dihydroxy-3-methylbutanoate + NADP+ <=> (S)-2-Acetolactate + NADPH + H+ (R04439, EC 1.1.1.86). Catalysed by ketol-acid reductoisomerase: ilvC.
(4) (R)-2,3-Dihydroxy-3-methylbutanoate => 3-Methyl-2-oxobutanoic acid. (R)-2,3-Dihydroxy-3-methylbutanoate <=> 3-Methyl-2-oxobutanoic acid + H2O (R04441, EC 4.2.1.9). Catalysed by dihydroxy-acid dehydratase: ilvD (QNM34_21685).
(5) 3-Methyl-2-oxobutanoic acid <=> L-Valine. L-Valine + 2-Oxoglutarate <=> 3-Methyl-2-oxobutanoic acid + L-Glutamate (R01214, EC 2.6.1.42). Catalysed by branched-chain amino acid aminotransferase: QNM34_21690.
(6) New starting compound: 2-Oxobutanoate => (S)-2-Aceto-2-hydroxybutanoate. Pyruvate + 2-Oxobutanoate <=> (S)-2-Aceto-2-hydroxybutanoate + CO2 (R08648, EC 2.2.1.6). Catalysed by acetolactate synthase I/II/III large subunit: ilvI, alsS, ilvG; acetolactate synthase I/III small subunit: ilvN; acetolactate synthase II small subunit: ilvM.
(7) (S)-2-Aceto-2-hydroxybutanoate <=> (R)-3-Hydroxy-3-methyl-2-oxopentanoate (R05069, EC 1.1.1.86). Catalysed by ketol-acid reductoisomerase: ilvC.
(8) (R)-3-Hydroxy-3-methyl-2-oxopentanoate => (R)-2,3-Dihydroxy-3-methylpentanoate. (R)-2,3-Dihydroxy-3-methylpentanoate + NADP+ <=> (R)-3-Hydroxy-3-methyl-2-oxopentanoate + NADPH + H+ (R05068, EC 1.1.1.86). Catalysed by ketol-acid reductoisomerase: ilvC.
(9) (R)-2,3-Dihydroxy-3-methylpentanoate => (S)-3-Methyl-2-oxopentanoic acid. (R)-2,3-Dihydroxy-3-methylpentanoate <=> (S)-3-Methyl-2-oxopentanoic acid + H2O (R05070, EC 4.2.1.9). Catalysed by dihydroxy-acid dehydratase: ilvD.
(10) (S)-3-Methyl-2-oxopentanoic acid <=> L-Isoleucine. L-Isoleucine + 2-Oxoglutarate <=> (S)-3-Methyl-2-oxopentanoic acid + L-Glutamate (R02199, EC 2.6.1.42). Catalysed by branched-chain amino acid aminotransferase: QNM34_21690.

[Lysine biosynthesis, succinyl-DAP pathway, aspartate => lysine (module M00016, complete in this genome)]
(1) L-Aspartate => 4-Phospho-L-aspartate. ATP + L-Aspartate <=> ADP + 4-Phospho-L-aspartate (R00480, EC 2.7.2.4). Catalysed by aspartate kinase: lysC (QNM34_20790); bifunctional aspartokinase / homoserine dehydrogenase 1: thrA (QNM34_19340); bifunctional aspartokinase / homoserine dehydrogenase 2: QNM34_21890.
(2) 4-Phospho-L-aspartate => L-Aspartate 4-semialdehyde. L-Aspartate 4-semialdehyde + Orthophosphate + NADP+ <=> 4-Phospho-L-aspartate + NADPH + H+ (R02291, EC 1.2.1.11). Catalysed by aspartate-semialdehyde dehydrogenase: asd (QNM34_00920), asd (QNM34_10575).
(3) L-Aspartate 4-semialdehyde => (2S,4S)-4-Hydroxy-2,3,4,5-tetrahydrodipicolinate. L-Aspartate 4-semialdehyde + Pyruvate <=> (2S,4S)-4-Hydroxy-2,3,4,5-tetrahydrodipicolinate + H2O (R10147, EC 4.3.3.7). Catalysed by 4-hydroxy-tetrahydrodipicolinate synthase: QNM34_09320, QNM34_10375, dapA (QNM34_13995), dapA (QNM34_16835), QNM34_21340.
(4) (2S,4S)-4-Hydroxy-2,3,4,5-tetrahydrodipicolinate => 2,3,4,5-Tetrahydrodipicolinate. 2,3,4,5-Tetrahydrodipicolinate + NAD+ + H2O <=> (2S,4S)-4-Hydroxy-2,3,4,5-tetrahydrodipicolinate + NADH + H+ (R04198, EC 1.17.1.8). Catalysed by 4-hydroxy-tetrahydrodipicolinate reductase: dapB (QNM34_19195). Alternatively: 2,3,4,5-Tetrahydrodipicolinate + NADP+ + H2O <=> (2S,4S)-4-Hydroxy-2,3,4,5-tetrahydrodipicolinate + NADPH + H+ (R04199, EC 1.17.1.8). Catalysed by 4-hydroxy-tetrahydrodipicolinate reductase: dapB.
(5) 2,3,4,5-Tetrahydrodipicolinate => N-Succinyl-2-L-amino-6-oxoheptanedioate. Succinyl-CoA + 2,3,4,5-Tetrahydrodipicolinate + H2O <=> CoA + N-Succinyl-2-L-amino-6-oxoheptanedioate (R04365, EC 2.3.1.117). Catalysed by 2,3,4,5-tetrahydropyridine-2,6-dicarboxylate N-succinyltransferase: dapD (QNM34_04395).
(6) N-Succinyl-2-L-amino-6-oxoheptanedioate => N-Succinyl-LL-2,6-diaminoheptanedioate. N-Succinyl-LL-2,6-diaminoheptanedioate + 2-Oxoglutarate <=> N-Succinyl-2-L-amino-6-oxoheptanedioate + L-Glutamate (R04475, EC 2.6.1.17). Catalysed by acetylornithine/N-succinyldiaminopimelate aminotransferase: QNM34_01335.
(7) N-Succinyl-LL-2,6-diaminoheptanedioate => LL-2,6-Diaminoheptanedioate. N-Succinyl-LL-2,6-diaminoheptanedioate + H2O <=> Succinate + LL-2,6-Diaminoheptanedioate (R02734, EC 3.5.1.18). Catalysed by succinyl-diaminopimelate desuccinylase: dapE (QNM34_16780).
(8) LL-2,6-Diaminoheptanedioate <=> meso-2,6-Diaminoheptanedioate (R02735, EC 5.1.1.7). Catalysed by diaminopimelate epimerase: dapF (QNM34_13255), dapF (QNM34_21530).
(9) meso-2,6-Diaminoheptanedioate => L-Lysine. meso-2,6-Diaminoheptanedioate <=> L-Lysine + CO2 (R00451, EC 4.1.1.20). Catalysed by diaminopimelate decarboxylase: lysA (QNM34_04135).

[Methionine biosynthesis, aspartate => homoserine => methionine (module M00017, complete in this genome)]
(1) L-Aspartate => 4-Phospho-L-aspartate. Reaction R00480 (lysC, thrA, QNM34_21890), as in step 1 of module M00016.
(2) 4-Phospho-L-aspartate => L-Aspartate 4-semialdehyde. Reaction R02291 (asd), as in step 2 of module M00016.
(3) L-Aspartate 4-semialdehyde => L-Homoserine. L-Homoserine + NAD+ <=> L-Aspartate 4-semialdehyde + NADH + H+ (R01773, EC 1.1.1.3). Catalysed by bifunctional aspartokinase / homoserine dehydrogenase 1: thrA; bifunctional aspartokinase / homoserine dehydrogenase 2: QNM34_21890. Alternatively: L-Homoserine + NADP+ <=> L-Aspartate 4-semialdehyde + NADPH + H+ (R01775, EC 1.1.1.3). Catalysed by bifunctional aspartokinase / homoserine dehydrogenase 1: thrA; bifunctional aspartokinase / homoserine dehydrogenase 2: QNM34_21890.
(4) L-Homoserine => O-Succinyl-L-homoserine. Succinyl-CoA + L-Homoserine <=> CoA + O-Succinyl-L-homoserine (R01777, EC 2.3.1.46). Catalysed by homoserine O-succinyltransferase/O-acetyltransferase: metA (QNM34_20865).
(5) O-Succinyl-L-homoserine => L-Cystathionine. O-Succinyl-L-homoserine + L-Cysteine <=> L-Cystathionine + Succinate (R03260, EC 2.5.1.48). Catalysed by cystathionine gamma-synthase: metB (QNM34_21895).
(6) From the product of step 3: L-Homoserine => O-Phospho-L-homoserine. ATP + L-Homoserine <=> ADP + O-Phospho-L-homoserine (R01771, EC 2.7.1.39). Catalysed by homoserine kinase: thrB (QNM34_19335).
(7) O-Phospho-L-homoserine => L-Cystathionine. Reaction R13363. No gene is listed for this step.
(8) L-Cystathionine => L-Homocysteine. L-Cystathionine + H2O <=> L-Homocysteine + Ammonia + Pyruvate (R01286, EC 4.4.1.13). Catalysed by cysteine-S-conjugate beta-lyase: metC (QNM34_02895); cysteine-S-conjugate beta-lyase: QNM34_11260, QNM34_13090.
(9) L-Homocysteine => L-Methionine. 5-Methyltetrahydrofolate + L-Homocysteine <=> Tetrahydrofolate + L-Methionine (R00946, EC 2.1.1.13). Catalysed by 5-methyltetrahydrofolate--homocysteine methyltransferase: metH (QNM34_20840). Alternatively: 5-Methyltetrahydropteroyltri-L-glutamate + L-Homocysteine <=> Tetrahydropteroyltri-L-glutamate + L-Methionine (R04405, EC 2.1.1.14). Catalysed by 5-methyltetrahydropteroyltriglutamate--homocysteine methyltransferase: QNM34_09855, metE (QNM34_21240).

[Histidine biosynthesis, PRPP => histidine (module M00026, complete in this genome)]
(1) 5-Phospho-alpha-D-ribose 1-diphosphate => 1-(5-Phospho-D-ribosyl)-ATP. 1-(5-Phospho-D-ribosyl)-ATP + Diphosphate <=> ATP + 5-Phospho-alpha-D-ribose 1-diphosphate (R01071, EC 2.4.2.17). Catalysed by ATP phosphoribosyltransferase: hisG (QNM34_12775).
(2) 1-(5-Phospho-D-ribosyl)-ATP => Phosphoribosyl-AMP. 1-(5-Phospho-D-ribosyl)-ATP + H2O <=> Phosphoribosyl-AMP + Diphosphate (R04035, EC 3.6.1.31). Catalysed by phosphoribosyl-AMP cyclohydrolase / phosphoribosyl-ATP pyrophosphohydrolase: hisIE (QNM34_12810).
(3) Phosphoribosyl-AMP => 5-(5-Phospho-D-ribosylaminoformimino)-1-(5-phosphoribosyl)-imidazole-4-carboxamide. Phosphoribosyl-AMP + H2O <=> 5-(5-Phospho-D-ribosylaminoformimino)-1-(5-phosphoribosyl)-imidazole-4-carboxamide (R04037, EC 3.5.4.19). Catalysed by phosphoribosyl-AMP cyclohydrolase / phosphoribosyl-ATP pyrophosphohydrolase: hisIE.
(4) 5-(5-Phospho-D-ribosylaminoformimino)-1-(5-phosphoribosyl)-imidazole-4-carboxamide <=> N-(5'-Phospho-D-1'-ribulosylformimino)-5-amino-1-(5''-phospho-D-ribosyl)-4-imidazolecarboxamide (R04640, EC 5.3.1.16). Catalysed by phosphoribosylformimino-5-aminoimidazole carboxamide ribotide isomerase: hisA (QNM34_12800).
(5) N-(5'-Phospho-D-1'-ribulosylformimino)-5-amino-1-(5''-phospho-D-ribosyl)-4-imidazolecarboxamide => D-erythro-1-(Imidazol-4-yl)glycerol 3-phosphate. N-(5'-Phospho-D-1'-ribulosylformimino)-5-amino-1-(5''-phospho-D-ribosyl)-4-imidazolecarboxamide + L-Glutamine <=> D-erythro-1-(Imidazol-4-yl)glycerol 3-phosphate + 1-(5'-Phosphoribosyl)-5-amino-4-imidazolecarboxamide + L-Glutamate (R04558, EC 4.3.2.10). Catalysed by imidazole glycerol-phosphate synthase subunit HisF: hisF (QNM34_12805); imidazole glycerol-phosphate synthase subunit HisH: hisH (QNM34_12795).
(6) D-erythro-1-(Imidazol-4-yl)glycerol 3-phosphate => 3-(Imidazol-4-yl)-2-oxopropyl phosphate. D-erythro-1-(Imidazol-4-yl)glycerol 3-phosphate <=> 3-(Imidazol-4-yl)-2-oxopropyl phosphate + H2O (R03457, EC 4.2.1.19). Catalysed by imidazoleglycerol-phosphate dehydratase / histidinol-phosphatase: hisB (QNM34_12790).
(7) 3-(Imidazol-4-yl)-2-oxopropyl phosphate => L-Histidinol phosphate. L-Histidinol phosphate + 2-Oxoglutarate <=> 3-(Imidazol-4-yl)-2-oxopropyl phosphate + L-Glutamate (R03243, EC 2.6.1.9). Catalysed by histidinol-phosphate aminotransferase: hisC (QNM34_12785).
(8) L-Histidinol phosphate => L-Histidinol. L-Histidinol phosphate + H2O <=> L-Histidinol + Orthophosphate (R03013, EC 3.1.3.15). Catalysed by imidazoleglycerol-phosphate dehydratase / histidinol-phosphatase: hisB; histidinol-phosphatase: QNM34_20805.
(9) L-Histidinol => L-Histidinal. L-Histidinol + NAD+ <=> L-Histidinal + NADH + H+ (R03012, EC 1.1.1.23). Catalysed by histidinol dehydrogenase: hisD (QNM34_12780).
(10) L-Histidinal => L-Histidine. L-Histidinal + H2O + NAD+ <=> L-Histidine + NADH + H+ (R01163, EC 1.1.1.23). Catalysed by histidinol dehydrogenase: hisD.

[Shikimate pathway, phosphoenolpyruvate + erythrose-4P => chorismate (module M00022, complete in this genome)]
(1) Phosphoenolpyruvate + D-Erythrose 4-phosphate => 2-Dehydro-3-deoxy-D-arabino-heptonate 7-phosphate. Phosphoenolpyruvate + D-Erythrose 4-phosphate + H2O <=> 2-Dehydro-3-deoxy-D-arabino-heptonate 7-phosphate + Orthophosphate (R01826, EC 2.5.1.54). Catalysed by 3-deoxy-7-phosphoheptulonate synthase: QNM34_03660, QNM34_14210, aroG (QNM34_16100).
(2) 2-Dehydro-3-deoxy-D-arabino-heptonate 7-phosphate => 3-Dehydroquinate. 2-Dehydro-3-deoxy-D-arabino-heptonate 7-phosphate <=> 3-Dehydroquinate + Orthophosphate (R03083, EC 4.2.3.4). Catalysed by 3-dehydroquinate synthase: aroB (QNM34_01235).
(3) 3-Dehydroquinate => 3-Dehydroshikimate. 3-Dehydroquinate <=> 3-Dehydroshikimate + H2O (R03084, EC 4.2.1.10). Catalysed by 3-dehydroquinate dehydratase II: aroQ (QNM34_13275), aroQ (QNM34_20420).
(4) 3-Dehydroshikimate => Shikimate. Shikimate + NADP+ <=> 3-Dehydroshikimate + NADPH + H+ (R02413, EC 1.1.1.25). Catalysed by shikimate dehydrogenase: aroE (QNM34_01740), QNM34_18530.
(5) Shikimate => Shikimate 3-phosphate. ATP + Shikimate <=> ADP + Shikimate 3-phosphate (R02412, EC 2.7.1.71). Catalysed by shikimate kinase: aroK (QNM34_01230), aroL (QNM34_17525).
(6) Shikimate 3-phosphate => 5-O-(1-Carboxyvinyl)-3-phosphoshikimate. Phosphoenolpyruvate + Shikimate 3-phosphate <=> Orthophosphate + 5-O-(1-Carboxyvinyl)-3-phosphoshikimate (R03460, EC 2.5.1.19). Catalysed by 3-phosphoshikimate 1-carboxyvinyltransferase: aroA (QNM34_07520).
(7) 5-O-(1-Carboxyvinyl)-3-phosphoshikimate => Chorismate. 5-O-(1-Carboxyvinyl)-3-phosphoshikimate <=> Chorismate + Orthophosphate (R01714, EC 4.2.3.5). Catalysed by chorismate synthase: aroC (QNM34_06215).

[Glycolysis, core module involving three-carbon compounds (module M00002, complete in this genome)]
(1) Glycerone phosphate <=> D-Glyceraldehyde 3-phosphate. D-Glyceraldehyde 3-phosphate <=> Glycerone phosphate (R01015, EC 5.3.1.1). Catalysed by triosephosphate isomerase (TIM): tpiA (QNM34_21985).
(2) D-Glyceraldehyde 3-phosphate <=> 3-Phospho-D-glyceroyl phosphate. D-Glyceraldehyde 3-phosphate + Orthophosphate + NAD+ <=> 3-Phospho-D-glyceroyl phosphate + NADH + H+ (R01061, EC 1.2.1.12). Catalysed by glyceraldehyde 3-phosphate dehydrogenase (phosphorylating): gap (QNM34_11340).
(3) 3-Phospho-D-glyceroyl phosphate <=> 3-Phospho-D-glycerate. ATP + 3-Phospho-D-glycerate <=> ADP + 3-Phospho-D-glyceroyl phosphate (R01512, EC 2.7.2.3). Catalysed by phosphoglycerate kinase: pgk (QNM34_18045).
(4) 3-Phospho-D-glycerate <=> 2-Phospho-D-glycerate. 2-Phospho-D-glycerate <=> 3-Phospho-D-glycerate (R01518, EC 5.4.2.11, 5.4.2.12). Catalysed by 2,3-bisphosphoglycerate-dependent phosphoglycerate mutase: gpmA (QNM34_16080); 2,3-bisphosphoglycerate-independent phosphoglycerate mutase: gpmM (QNM34_22045); 2,3-bisphosphoglycerate-dependent phosphoglycerate mutase: gpmB (QNM34_19370).
(5) 2-Phospho-D-glycerate <=> Phosphoenolpyruvate. 2-Phospho-D-glycerate <=> Phosphoenolpyruvate + H2O (R00658, EC 4.2.1.11). Catalysed by enolase 1/2/3: eno (QNM34_02980).
(6) Phosphoenolpyruvate => Pyruvate. ATP + Pyruvate <=> ADP + Phosphoenolpyruvate (R00200, EC 2.7.1.40). Catalysed by pyruvate kinase: pykF (QNM34_14130).

[Ornithine biosynthesis, glutamate => ornithine (module M00028, complete in this genome)]
(1) L-Glutamate => N-Acetyl-L-glutamate. Acetyl-CoA + L-Glutamate <=> CoA + N-Acetyl-L-glutamate (R00259, EC 2.3.1.1). Catalysed by amino-acid N-acetyltransferase: argA (QNM34_04285).
(2) N-Acetyl-L-glutamate => N-Acetyl-L-glutamate 5-phosphate. ATP + N-Acetyl-L-glutamate <=> ADP + N-Acetyl-L-glutamate 5-phosphate (R02649, EC 2.7.2.8). Catalysed by acetylglutamate kinase: argB (QNM34_21865).
(3) N-Acetyl-L-glutamate 5-phosphate => N-Acetyl-L-glutamate 5-semialdehyde. N-Acetyl-L-glutamate 5-semialdehyde + Orthophosphate + NADP+ <=> N-Acetyl-L-glutamate 5-phosphate + NADPH + H+ (R03443, EC 1.2.1.38). Catalysed by N-acetyl-gamma-glutamyl-phosphate reductase: argC (QNM34_21870).
(4) N-Acetyl-L-glutamate 5-semialdehyde => N-Acetylornithine. N-Acetylornithine + 2-Oxoglutarate <=> N-Acetyl-L-glutamate 5-semialdehyde + L-Glutamate (R02283, EC 2.6.1.11). Catalysed by acetylornithine/N-succinyldiaminopimelate aminotransferase: QNM34_01335.
(5) N-Acetylornithine => L-Ornithine. N-Acetylornithine + H2O <=> Acetate + L-Ornithine (R00669, EC 3.5.1.16). Catalysed by acetylornithine deacetylase: argE (QNM34_13505), argE (QNM34_21875).

[Pentose phosphate pathway, non-oxidative phase, fructose-6P => ribose-5P (module M00007, complete in this genome)]
(1) D-Fructose 6-phosphate + D-Glyceraldehyde 3-phosphate <=> D-Erythrose 4-phosphate + D-Xylulose 5-phosphate (R01067, EC 2.2.1.1). Catalysed by transketolase: tkt (QNM34_05525), QNM34_06405, QNM34_06410, tkt (QNM34_18055).
(2) D-Erythrose 4-phosphate + D-Fructose 6-phosphate <=> Sedoheptulose 7-phosphate + D-Glyceraldehyde 3-phosphate. Sedoheptulose 7-phosphate + D-Glyceraldehyde 3-phosphate <=> D-Erythrose 4-phosphate + D-Fructose 6-phosphate (R08575, EC 2.2.1.2). Catalysed by transaldolase: tal (QNM34_05530), tal (QNM34_19315).
(3) Sedoheptulose 7-phosphate + D-Glyceraldehyde 3-phosphate <=> D-Ribose 5-phosphate + D-Xylulose 5-phosphate (R01641, EC 2.2.1.1). Catalysed by transketolase: tkt, QNM34_06405, QNM34_06410.
(4) D-Xylulose 5-phosphate <=> D-Ribulose 5-phosphate. D-Ribulose 5-phosphate <=> D-Xylulose 5-phosphate (R01529, EC 5.1.3.1). Catalysed by ribulose-phosphate 3-epimerase: rpe (QNM34_01250).
(5) D-Ribulose 5-phosphate <=> D-Ribose 5-phosphate. D-Ribose 5-phosphate <=> D-Ribulose 5-phosphate (R01056, EC 5.3.1.6). Catalysed by ribose 5-phosphate isomerase A: rpiA (QNM34_17990).

[Serine biosynthesis, glycerate-3P => serine (module M00020, complete in this genome)]
(1) 3-Phospho-D-glycerate <=> 3-Phosphonooxypyruvate. 3-Phospho-D-glycerate + NAD+ <=> 3-Phosphonooxypyruvate + NADH + H+ (R01513, EC 1.1.1.95). Catalysed by D-3-phosphoglycerate dehydrogenase / 2-oxoglutarate reductase: serA (QNM34_17985).
(2) 3-Phosphonooxypyruvate <=> O-Phospho-L-serine. O-Phospho-L-serine + 2-Oxoglutarate <=> 3-Phosphonooxypyruvate + L-Glutamate (R04173, EC 2.6.1.52). Catalysed by phosphoserine aminotransferase: serC (QNM34_07515), QNM34_16800.
(3) O-Phospho-L-serine => L-Serine. O-Phospho-L-serine + H2O <=> L-Serine + Orthophosphate (R00582, EC 3.1.3.3). Catalysed by phosphoserine phosphatase: serB (QNM34_19435).

[Phenylalanine biosynthesis, chorismate => phenylpyruvate => phenylalanine (module M00024, complete in this genome)]
(1) Chorismate <=> Prephenate (R01715, EC 5.4.99.5). Catalysed by chorismate mutase / prephenate dehydratase: pheA (QNM34_03670); chorismate mutase / prephenate dehydrogenase: tyrA (QNM34_03665).
(2) Prephenate => Phenylpyruvate. Prephenate <=> Phenylpyruvate + H2O + CO2 (R01373, EC 4.2.1.51, 4.2.1.91). Catalysed by cyclohexadienyl dehydratase: QNM34_20710; chorismate mutase / prephenate dehydratase: pheA.
(3) Phenylpyruvate => L-Phenylalanine. L-Phenylalanine + 2-Oxoglutarate <=> Phenylpyruvate + L-Glutamate (R00694, EC 2.6.1.1, 2.6.1.57, 2.6.1.9). Catalysed by aspartate aminotransferase: QNM34_07625; histidinol-phosphate aminotransferase: hisC; aromatic-amino-acid transaminase: QNM34_20695.

[Tyrosine biosynthesis, chorismate => HPP => tyrosine (module M00025, complete in this genome)]
(1) Chorismate => Prephenate. Reaction R01715 (pheA, tyrA), as in step 1 of module M00024.
(2) Prephenate => 3-(4-Hydroxyphenyl)pyruvate. Prephenate + NAD+ <=> 3-(4-Hydroxyphenyl)pyruvate + CO2 + NADH + H+ (R01728, EC 1.3.1.12). Catalysed by chorismate mutase / prephenate dehydrogenase: tyrA.
(3) 3-(4-Hydroxyphenyl)pyruvate => L-Tyrosine. L-Tyrosine + 2-Oxoglutarate <=> 3-(4-Hydroxyphenyl)pyruvate + L-Glutamate (R00734, EC 2.6.1.1, 2.6.1.57, 2.6.1.9). Catalysed by aspartate aminotransferase: QNM34_07625; histidinol-phosphate aminotransferase: hisC; aromatic-amino-acid transaminase: QNM34_20695.

[Citrate cycle, first carbon oxidation, oxaloacetate => 2-oxoglutarate (module M00010, complete in this genome)]
(1) Oxaloacetate + Acetyl-CoA => Citrate. Citrate + CoA <=> Acetyl-CoA + H2O + Oxaloacetate (R00351, EC 2.3.3.1). Catalysed by citrate synthase: QNM34_16245.
(2) Citrate => Isocitrate. Citrate <=> cis-Aconitate + H2O (R01325, EC 4.2.1.3). Catalysed by aconitate hydratase 2 / 2-methylisocitrate dehydratase: acnB (QNM34_18780). Then: Isocitrate <=> cis-Aconitate + H2O (R01900, EC 4.2.1.3). Catalysed by aconitate hydratase 2 / 2-methylisocitrate dehydratase: acnB. Alternatively: Citrate <=> Isocitrate (R01324, EC 4.2.1.3). Catalysed by aconitate hydratase 2 / 2-methylisocitrate dehydratase: acnB.
(3) Isocitrate => 2-Oxoglutarate. Isocitrate + NADP+ <=> Oxalosuccinate + NADPH + H+ (R01899, EC 1.1.1.42). Catalysed by isocitrate dehydrogenase: icd (QNM34_14975). Then: Oxalosuccinate <=> 2-Oxoglutarate + CO2 (R00268, EC 1.1.1.42). Catalysed by isocitrate dehydrogenase: icd. Alternatively: Isocitrate + NADP+ <=> 2-Oxoglutarate + CO2 + NADPH + H+ (R00267, EC 1.1.1.42). Catalysed by isocitrate dehydrogenase: icd.

[Proline biosynthesis, glutamate => proline (module M00015, complete in this genome)]
(1) L-Glutamate => L-Glutamyl 5-phosphate. ATP + L-Glutamate <=> ADP + L-Glutamyl 5-phosphate (R00239, EC 2.7.2.11). Catalysed by glutamate 5-kinase: proB (QNM34_04950).
(2) L-Glutamyl 5-phosphate => L-Glutamate 5-semialdehyde. L-Glutamate 5-semialdehyde + Orthophosphate + NADP+ <=> L-Glutamyl 5-phosphate + NADPH + H+ (R03313, EC 1.2.1.41). Catalysed by glutamate-5-semialdehyde dehydrogenase: proA (QNM34_04955).
(3) L-Glutamate 5-semialdehyde => (S)-1-Pyrroline-5-carboxylate. L-Glutamate 5-semialdehyde <=> (S)-1-Pyrroline-5-carboxylate + H2O (R03314). Non-enzymatic.
(4) (S)-1-Pyrroline-5-carboxylate => L-Proline. L-Proline + NADP+ <=> (S)-1-Pyrroline-5-carboxylate + NADPH + H+ (R01251, EC 1.5.1.2). Catalysed by pyrroline-5-carboxylate reductase: proC (QNM34_18195).

[Arginine biosynthesis, ornithine => arginine (module M00844, complete in this genome)]
(1) Carbamoyl phosphate + L-Ornithine => L-Citrulline. Carbamoyl phosphate + L-Ornithine <=> Orthophosphate + L-Citrulline (R01398, EC 2.1.3.3). Catalysed by ornithine carbamoyltransferase: argF (QNM34_19845), argF (QNM34_19870).
(2) L-Citrulline + L-Aspartate => N-(L-Arginino)succinate. ATP + L-Citrulline + L-Aspartate <=> AMP + Diphosphate + N-(L-Arginino)succinate (R01954, EC 6.3.4.5). Catalysed by argininosuccinate synthase: argG (QNM34_03965).
(3) N-(L-Arginino)succinate => L-Arginine + Fumarate. N-(L-Arginino)succinate <=> Fumarate + L-Arginine (R01086, EC 4.3.2.1). Catalysed by argininosuccinate lyase: argH (QNM34_21860).

[Cysteine biosynthesis, serine => cysteine (module M00021, complete in this genome)]
(1) L-Serine => O-Acetyl-L-serine. L-Serine + Acetyl-CoA <=> O-Acetyl-L-serine + CoA (R00586, EC 2.3.1.30). Catalysed by serine O-acetyltransferase: cysE (QNM34_22020).
(2) O-Acetyl-L-serine + Hydrogen sulfide => L-Cysteine. O-Acetyl-L-serine + Hydrogen sulfide <=> L-Cysteine + Acetate (R00897, EC 2.5.1.47). Catalysed by cysteine synthase: cysK (QNM34_05660).

[Isoleucine biosynthesis, pyruvate => 2-oxobutanoate (module M00535, partly present)]
(1) Pyruvate => (R)-2-Methylmalate. Reaction R07399. No gene is listed for this step.
(2) (R)-2-Methylmalate => 2-Methylmaleate. (R)-2-Methylmalate <=> 2-Methylmaleate + H2O (R03896, EC 4.2.1.35). Catalysed by 3-isopropylmalate/(R)-2-methylmalate dehydratase large subunit: leuC (QNM34_07125), leuC (QNM34_19045); 3-isopropylmalate/(R)-2-methylmalate dehydratase small subunit: leuD (QNM34_07120), leuD (QNM34_19050).
(3) 2-Methylmaleate => D-erythro-3-Methylmalate. 2-Methylmaleate + H2O <=> D-erythro-3-Methylmalate (R03898, EC 4.2.1.35). Catalysed by 3-isopropylmalate/(R)-2-methylmalate dehydratase large subunit: leuC; 3-isopropylmalate/(R)-2-methylmalate dehydratase small subunit: leuD.
(4) D-erythro-3-Methylmalate => 2-Oxobutanoate. 2-Oxobutanoate + CO2 + NADH + H+ <=> D-erythro-3-Methylmalate + NAD+ (R00994, EC 1.1.1.85). Catalysed by 3-isopropylmalate dehydrogenase: leuB (QNM34_19040).

[Cysteine biosynthesis, methionine => cysteine (module M00609, partly present)]
(1) L-Methionine => S-Adenosyl-L-methionine. Orthophosphate + Diphosphate + S-Adenosyl-L-methionine <=> ATP + L-Methionine + H2O (R00177, EC 2.5.1.6). Catalysed by S-adenosylmethionine synthetase: metK (QNM34_08640), metK (QNM34_18115).
(2) S-Adenosyl-L-methionine => S-Adenosyl-L-homocysteine. Reaction R10404. No gene is listed for this step.
(3) S-Adenosyl-L-homocysteine => S-Ribosyl-L-homocysteine. S-Adenosyl-L-homocysteine + H2O <=> S-Ribosyl-L-homocysteine + Adenine (R00194, EC 3.2.2.9). Catalysed by adenosylhomocysteine nucleosidase: mtnN (QNM34_18565).
(4) S-Ribosyl-L-homocysteine => L-Homocysteine. S-Ribosyl-L-homocysteine <=> (S)-4,5-Dihydroxypentane-2,3-dione + L-Homocysteine (R01291, EC 4.4.1.21). Catalysed by S-ribosylhomocysteine lyase: luxS (QNM34_03490).
(5) L-Homocysteine => L-Cystathionine. Reaction R10305. No gene is listed for this step.
(6) L-Cystathionine => L-Cysteine. Reaction R01001. No gene is listed for this step.

[Formaldehyde assimilation, ribulose monophosphate pathway (module M00345, partly present)]
(1) D-Ribulose 5-phosphate + Formaldehyde <=> D-arabino-Hex-3-ulose 6-phosphate. Reaction R05338. No gene is listed for this step.
(2) D-arabino-Hex-3-ulose 6-phosphate <=> D-Fructose 6-phosphate. Reaction R05339. No gene is listed for this step.
(3) D-Fructose 6-phosphate <=> D-Fructose 1,6-bisphosphate. ATP + D-Fructose 6-phosphate <=> ADP + D-Fructose 1,6-bisphosphate (R00756, EC 2.7.1.11). Catalysed by 6-phosphofructokinase 1: pfkA (QNM34_21995).
(4) D-Fructose 1,6-bisphosphate <=> D-Glyceraldehyde 3-phosphate. D-Fructose 1,6-bisphosphate <=> Glycerone phosphate + D-Glyceraldehyde 3-phosphate (R01068, EC 4.1.2.13). Catalysed by fructose-bisphosphate aldolase, class II: fbaA (QNM34_18040); fructose-bisphosphate aldolase, class I: fbaB (QNM34_10340).

[Further reactions]
N-Acetyl-L-citrulline => L-Citrulline. N-Acetyl-L-citrulline + H2O <=> Acetate + L-Citrulline (R09107, EC 3.5.1.16). Catalysed by acetylornithine deacetylase: argE.
L-Threonine => 2-Oxobutanoate. L-Threonine <=> 2-Oxobutanoate + Ammonia (R00996, EC 4.3.1.19). Catalysed by threonine dehydratase: ilvA (QNM34_21680).
O-Phospho-L-homoserine => L-Threonine. O-Phospho-L-homoserine + H2O <=> L-Threonine + Orthophosphate (R01466, EC 4.2.3.1). Catalysed by threonine synthase: thrC (QNM34_19330).
Prephenate => L-Arogenate. Oxaloacetate + L-Arogenate <=> L-Aspartate + Prephenate (R01731, EC 2.6.1.57). Catalysed by aromatic-amino-acid transaminase: QNM34_20695.
L-Arogenate => L-Phenylalanine. L-Arogenate <=> L-Phenylalanine + H2O + CO2 (R00691, EC 4.2.1.51, 4.2.1.91). Catalysed by cyclohexadienyl dehydratase: QNM34_20710; chorismate mutase / prephenate dehydratase: pheA.
D-Ribose 5-phosphate => 5-Phospho-alpha-D-ribose 1-diphosphate. ATP + D-Ribose 5-phosphate <=> AMP + 5-Phospho-alpha-D-ribose 1-diphosphate (R01049, EC 2.7.6.1). Catalysed by ribose-phosphate pyrophosphokinase: prs (QNM34_11765).
L-Aspartate 4-semialdehyde => L-2,4-Diaminobutanoate. L-Glutamate + L-Aspartate 4-semialdehyde <=> 2-Oxoglutarate + L-2,4-Diaminobutanoate (R06977, EC 2.6.1.76). Catalysed by diaminobutyrate-2-oxoglutarate transaminase: QNM34_08375.
3-Methyl-2-oxobutanoic acid => alpha-Isopropylmalate. alpha-Isopropylmalate + CoA <=> Acetyl-CoA + 3-Methyl-2-oxobutanoic acid + H2O (R01213, EC 2.3.3.13). Catalysed by 2-isopropylmalate synthase: leuA (QNM34_15445), leuA (QNM34_19035).
alpha-Isopropylmalate => (2R,3S)-3-Isopropylmalate. (2R,3S)-3-Isopropylmalate <=> alpha-Isopropylmalate (R10170, EC 4.2.1.33). Catalysed by 3-isopropylmalate/(R)-2-methylmalate dehydratase large subunit: leuC; 3-isopropylmalate/(R)-2-methylmalate dehydratase small subunit: leuD.
(2R,3S)-3-Isopropylmalate => 4-Methyl-2-oxopentanoate. (2R,3S)-3-Isopropylmalate + NAD+ <=> 4-Methyl-2-oxopentanoate + CO2 + NADH + H+ (R10052, EC 1.1.1.85). Catalysed by 3-isopropylmalate dehydrogenase: leuB.
L-Aspartate <=> Oxaloacetate. L-Aspartate + 2-Oxoglutarate <=> Oxaloacetate + L-Glutamate (R00355, EC 2.6.1.1). Catalysed by aspartate aminotransferase: QNM34_07625.
L-Aspartate => L-Asparagine. ATP + L-Aspartate + L-Glutamine + H2O <=> AMP + Diphosphate + L-Asparagine + L-Glutamate (R00578, EC 6.3.5.4). Catalysed by asparagine synthase (glutamine-hydrolysing): asnB (QNM34_16415).
L-Glutamate => L-Glutamine. ATP + L-Glutamate + Ammonia <=> ADP + Orthophosphate + L-Glutamine (R00253, EC 6.3.1.2). Catalysed by glutamine synthetase: glnA (QNM34_22290).
L-Glutamine => L-Glutamate. 2 L-Glutamate + NADP+ <=> L-Glutamine + 2-Oxoglutarate + NADPH + H+ (R00114, EC 1.4.1.13). Catalysed by glutamate synthase (NADPH) large chain: gltB (QNM34_20105); glutamate synthase (NADPH) small chain: QNM34_20110.
L-Threonine <=> Glycine. L-Threonine <=> Glycine + Acetaldehyde (R00751, EC 4.1.2.48). Catalysed by threonine aldolase: ltaE (QNM34_07355).
Glycine <=> L-Serine. 5,10-Methylenetetrahydrofolate + Glycine + H2O <=> Tetrahydrofolate + L-Serine (R00945, EC 2.1.2.1). Catalysed by glycine hydroxymethyltransferase: glyA (QNM34_05250).
L-Serine => Pyruvate. L-Serine <=> Pyruvate + Ammonia (R00220, EC 4.3.1.17, 4.3.1.19). Catalysed by L-serine dehydratase: sdaA (QNM34_14835), QNM34_19600; threonine dehydratase: ilvA.
2-Oxoglutarate <=> L-Glutamate. L-Alanine + 2-Oxoglutarate <=> Pyruvate + L-Glutamate (R00258, EC 2.6.1.2). Catalysed by alanine-synthesizing transaminase: QNM34_06450.
(S)-1-Pyrroline-5-carboxylate => L-Proline. L-Proline + NAD+ <=> (S)-1-Pyrroline-5-carboxylate + NADH + H+ (R01248, EC 1.5.1.2). Catalysed by pyrroline-5-carboxylate reductase: proC.
O-Phospho-L-serine => L-Cysteine. O-Phospho-L-serine + Hydrogen sulfide <=> L-Cysteine + Orthophosphate (R07274, EC 2.5.1.47). Catalysed by cysteine synthase: cysK.
O-Acetyl-L-serine => S-Sulfo-L-cysteine. O-Acetyl-L-serine + Thiosulfate <=> S-Sulfo-L-cysteine + Acetate (R03132, EC 2.5.1.144). Catalysed by S-sulfo-L-cysteine synthase (O-acetyl-L-serine-dependent): cysM (QNM34_05630).
L-Histidinol => L-Histidine. L-Histidinol + 2 NAD+ + H2O <=> L-Histidine + 2 NADH + 2 H+ (R01158, EC 1.1.1.23). Catalysed by histidinol dehydrogenase: hisD.
L-Leucine <=> 4-Methyl-2-oxopentanoate. L-Leucine + 2-Oxoglutarate <=> 4-Methyl-2-oxopentanoate + L-Glutamate (R01090, EC 2.6.1.42). Catalysed by branched-chain amino acid aminotransferase: QNM34_21690.

[Modules complete in this genome]
Valine/isoleucine biosynthesis, pyruvate => valine / 2-oxobutanoate => isoleucine (M00019)
Serine biosynthesis, glycerate-3P => serine (M00020)
Cysteine biosynthesis, serine => cysteine (M00021)
Shikimate pathway, phosphoenolpyruvate + erythrose-4P => chorismate (M00022)
Phenylalanine biosynthesis, chorismate => phenylpyruvate => phenylalanine (M00024)
Tyrosine biosynthesis, chorismate => HPP => tyrosine (M00025)
Histidine biosynthesis, PRPP => histidine (M00026)
Ornithine biosynthesis, glutamate => ornithine (M00028)
Citrate cycle, first carbon oxidation, oxaloacetate => 2-oxoglutarate (M00010)
Glycolysis, core module involving three-carbon compounds (M00002)
PRPP biosynthesis, ribose-5P => PRPP (M00005)
Pentose phosphate pathway, non-oxidative phase, fructose-6P => ribose-5P (M00007)
Proline biosynthesis, glutamate => proline (M00015)
Lysine biosynthesis, succinyl-DAP pathway, aspartate => lysine (M00016)
Methionine biosynthesis, aspartate => homoserine => methionine (M00017)
Threonine biosynthesis, aspartate => homoserine => threonine (M00018)
Isoleucine biosynthesis, threonine => 2-oxobutanoate => isoleucine (M00570)
Leucine biosynthesis, 2-oxoisovalerate => 2-oxoisocaproate (M00432)
Arginine biosynthesis, ornithine => arginine (M00844)
